Chondroitin sulfate degradation in Homo sapiens
Subsystem of blankName (saracardoso/Metabolic_Models), a genome-scale metabolic model of Homo sapiens. It holds 44 reactions and 17 genes.

- chondroitin sulfate A (GalNAc4S-GlcA) proteoglycan + H2O -> [protein]-L-serine + chondroitin sulfate A (GalNAc4S-GlcA), free chain in the lysosome. MAR07501, no gene assigned.
- chondroitin sulfate A (GalNAc4S-GlcA), free chain + H2O -> chondroitin sulfate A (GalNAc4S-GlcA), degradation product 1 + H+ + sulfate in the lysosome. MAR07502 (EC 3.1.6.12), encoded by ARSB.
- chondroitin sulfate A (GalNAc4S-GlcA), degradation product 1 + H2O -> chondroitin sulfate A (GalNAc4S-GlcA), degradation product 2 + N-acetylgalactosamine in the lysosome. MAR07504 (EC 3.2.1.52), encoded by HEXB or HEXD or HEXA.
- chondroitin sulfate A (GalNAc4S-GlcA), degradation product 2 + H2O -> chondroitin sulfate A (GalNAc4S-GlcA), degradation product 3 + glucuronate in the lysosome. MAR07505 (EC 3.2.1.31), encoded by KL or GUSB.
- chondroitin sulfate A (GalNAc4S-GlcA), degradation product 3 + H2O -> chondroitin sulfate A (GalNAc4S-GlcA), degradation product 4 + H+ + sulfate in the lysosome. MAR07506 (EC 3.1.6.12), encoded by ARSB.
- chondroitin sulfate A (GalNAc4S-GlcA), degradation product 4 + H2O -> chondroitin sulfate A (GalNAc4S-GlcA), degradation product 5 + N-acetylgalactosamine in the lysosome. MAR07507 (EC 3.2.1.35, 3.2.1.52), encoded by HEXB or HYAL2 or HYAL4 or SPAM1 or HYAL1 or HEXD or HYAL3 or HEXA.
- chondroitin sulfate A (GalNAc4S-GlcA), degradation product 5 + 4 H2O -> D-xylose + 2 galactose + glucuronate + H+ + sulfate in the lysosome. MAR07508, no gene assigned.
- chondroitin sulfate A (GalNAc4S-GlcA), free chain + 2 H2O -> chondroitin sulfate A (GalNAc4S-GlcA), degradation product 2 + H+ + N-acetylgalactosamine + sulfate in the lysosome. MAR07503 (EC 3.2.1.35, 3.2.1.52), encoded by HEXB or HYAL2 or HYAL4 or SPAM1 or HYAL1 or HEXD or HYAL3 or HEXA. Closed in the default model.
- chondroitin sulfate B - dermatan sulfate (IdoA2S-GalNAc4S) proteoglycan + H2O -> [protein]-L-serine + chondroitin sulfate B - dermatan sulfate (IdoA2S-GalNAc4S), free chain in the lysosome. MAR07513, no gene assigned.
- chondroitin sulfate B - dermatan sulfate (IdoA2S-GalNAc4S), free chain + H2O -> chondroitin sulfate B - dermatan sulfate (IdoA2S-GalNAc4S), degradation product 1 + H+ + sulfate in the lysosome. MAR07514 (EC 3.1.6.12), encoded by ARSB.
- chondroitin sulfate B - dermatan sulfate (IdoA2S-GalNAc4S), degradation product 1 + H2O -> chondroitin sulfate B - dermatan sulfate (IdoA2S-GalNAc4S), degradation product 2 + N-acetylgalactosamine in the lysosome. MAR07516 (EC 3.2.1.52), encoded by HEXB or HEXD or HEXA.
- chondroitin sulfate B - dermatan sulfate (IdoA2S-GalNAc4S), degradation product 2 + H2O -> chondroitin sulfate B - dermatan sulfate (IdoA2S-GalNAc4S), degradation product 3 + H+ + sulfate in the lysosome. MAR07517 (EC 3.1.6.13), encoded by IDS.
- chondroitin sulfate B - dermatan sulfate (IdoA2S-GalNAc4S), degradation product 3 + H2O -> chondroitin sulfate A (GalNAc4S-GlcA), degradation product 3 + L-iduronic acid in the lysosome. MAR07518 (EC 3.2.1.76), encoded by IDUA.
- chondroitin sulfate B - dermatan sulfate (IdoA2S-GalNAc4S), free chain + 2 H2O -> chondroitin sulfate B - dermatan sulfate (IdoA2S-GalNAc4S), degradation product 2 + H+ + N-acetylgalactosamine + sulfate in the lysosome. MAR07515 (EC 3.2.1.35, 3.2.1.52), encoded by HEXB or HYAL2 or HYAL4 or SPAM1 or HYAL1 or HEXD or HYAL3 or HEXA. Closed in the default model.
- chondroitin sulfate C (GalNAc6S-GlcA) proteoglycan + H2O -> [protein]-L-serine + chondroitin sulfate C (GalNAc6S-GlcA), free chain in the lysosome. MAR07525, no gene assigned.
- chondroitin sulfate C (GalNAc6S-GlcA), free chain + H2O -> chondroitin sulfate C (GalNAc6S-GlcA), degradation product 1 + H+ + sulfate in the lysosome. MAR07526 (EC 3.1.6.4, 3.2.1.18, 3.2.1.23, 3.4.16.5), encoded by CTSA and GALNS and GLB1 and NEU1.
- chondroitin sulfate C (GalNAc6S-GlcA), degradation product 1 + H2O -> chondroitin sulfate C (GalNAc6S-GlcA), degradation product 2 + N-acetylgalactosamine in the lysosome. MAR07528 (EC 3.2.1.52), encoded by HEXB or HEXD or HEXA.
- chondroitin sulfate C (GalNAc6S-GlcA), degradation product 2 + H2O -> chondroitin sulfate C (GalNAc6S-GlcA), degradation product 3 + glucuronate in the lysosome. MAR07529 (EC 3.2.1.31), encoded by KL or GUSB.
- chondroitin sulfate C (GalNAc6S-GlcA), degradation product 3 + H2O -> chondroitin sulfate C (GalNAc6S-GlcA), degradation product 4 + H+ + sulfate in the lysosome. MAR07530 (EC 3.1.6.4, 3.2.1.18, 3.2.1.23, 3.4.16.5), encoded by CTSA and GALNS and GLB1 and NEU1.
- chondroitin sulfate C (GalNAc6S-GlcA), degradation product 4 + H2O -> chondroitin sulfate C (GalNAc6S-GlcA), degradation product 5 + N-acetylgalactosamine in the lysosome. MAR07532 (EC 3.2.1.52), encoded by HEXB or HEXD or HEXA.
- chondroitin sulfate C (GalNAc6S-GlcA), degradation product 5 + 4 H2O -> D-xylose + 2 galactose + glucuronate + H+ + sulfate in the lysosome. MAR07533, no gene assigned.
- chondroitin sulfate C (GalNAc6S-GlcA), degradation product 3 + 2 H2O -> chondroitin sulfate C (GalNAc6S-GlcA), degradation product 5 + H+ + N-acetylgalactosamine + sulfate in the lysosome. MAR07531 (EC 3.2.1.52), encoded by HEXB or HEXD or HEXA.
- chondroitin sulfate C (GalNAc6S-GlcA), free chain + 2 H2O -> chondroitin sulfate C (GalNAc6S-GlcA), degradation product 2 + H+ + N-acetylgalactosamine + sulfate in the lysosome. MAR07527 (EC 3.2.1.52), encoded by HEXB or HEXD or HEXA.
- chondroitin sulfate D (GlcNAc6S-GlcA2S) proteoglycan + H2O -> [protein]-L-serine + chondroitin sulfate D (GlcNAc6S-GlcA2S), free chain in the lysosome. MAR07541, no gene assigned.
- chondroitin sulfate D (GlcNAc6S-GlcA2S), free chain + H2O -> chondroitin sulfate D (GlcNAc6S-GlcA2S), degradation product 1 + H+ + sulfate in the lysosome. MAR07542 (EC 3.1.6.4, 3.2.1.18, 3.2.1.23, 3.4.16.5), encoded by CTSA and GALNS and GLB1 and NEU1.
- chondroitin sulfate D (GlcNAc6S-GlcA2S), degradation product 1 + H2O -> chondroitin sulfate D (GlcNAc6S-GlcA2S), degradation product 2 + N-acetylgalactosamine in the lysosome. MAR07544 (EC 3.2.1.52), encoded by HEXB or HEXD or HEXA.
- chondroitin sulfate D (GlcNAc6S-GlcA2S), degradation product 2 + H2O -> chondroitin sulfate D (GlcNAc6S-GlcA2S), degradation product 3 + H+ + sulfate in the lysosome. MAR07545, no gene assigned.
- chondroitin sulfate D (GlcNAc6S-GlcA2S), degradation product 3 + H2O -> chondroitin sulfate D (GlcNAc6S-GlcA2S), degradation product 4 + glucuronate in the lysosome. MAR07546 (EC 3.2.1.31), encoded by KL or GUSB.
- chondroitin sulfate D (GlcNAc6S-GlcA2S), degradation product 4 + H2O -> chondroitin sulfate D (GlcNAc6S-GlcA2S), degradation product 5 + H+ + sulfate in the lysosome. MAR07547 (EC 3.1.6.4, 3.2.1.18, 3.2.1.23, 3.4.16.5), encoded by CTSA and GALNS and GLB1 and NEU1.
- chondroitin sulfate D (GlcNAc6S-GlcA2S), degradation product 5 + H2O -> chondroitin sulfate D (GlcNAc6S-GlcA2S), degradation product 6 + N-acetylgalactosamine in the lysosome. MAR07549 (EC 3.2.1.52), encoded by HEXB or HEXD or HEXA.
- chondroitin sulfate D (GlcNAc6S-GlcA2S), degradation product 6 + H2O -> chondroitin sulfate C (GalNAc6S-GlcA), degradation product 5 + H+ + sulfate in the lysosome. MAR07550, no gene assigned.
- chondroitin sulfate D (GlcNAc6S-GlcA2S), degradation product 4 + 2 H2O -> chondroitin sulfate D (GlcNAc6S-GlcA2S), degradation product 6 + H+ + N-acetylgalactosamine + sulfate in the lysosome. MAR07548 (EC 3.2.1.52), encoded by HEXB or HEXD or HEXA.
- chondroitin sulfate D (GlcNAc6S-GlcA2S), free chain + 2 H2O -> chondroitin sulfate D (GlcNAc6S-GlcA2S), degradation product 2 + H+ + N-acetylgalactosamine + sulfate in the lysosome. MAR07543 (EC 3.2.1.52), encoded by HEXB or HEXD or HEXA.
- chondroitin sulfate E (GalNAc4,6diS-GlcA) proteoglycan + H2O -> [protein]-L-serine + chondroitin sulfate E (GalNAc4,6diS-GlcA), free chain in the lysosome. MAR07557, no gene assigned.
- chondroitin sulfate E (GalNAc4,6diS-GlcA), free chain + H2O -> chondroitin sulfate E (GalNAc4,6diS-GlcA), degradation product 1 + H+ + sulfate in the lysosome. MAR07558 (EC 3.1.6.12), encoded by ARSB.
- chondroitin sulfate E (GalNAc4,6diS-GlcA), degradation product 1 + H2O -> chondroitin sulfate E (GalNAc4,6diS-GlcA), degradation product 2 + H+ + sulfate in the lysosome. MAR07560 (EC 3.1.6.4, 3.2.1.18, 3.2.1.23, 3.4.16.5), encoded by CTSA and GALNS and GLB1 and NEU1.
- chondroitin sulfate E (GalNAc4,6diS-GlcA), degradation product 2 + H2O -> chondroitin sulfate E (GalNAc4,6diS-GlcA), degradation product 3 + N-acetylgalactosamine in the lysosome. MAR07561 (EC 3.2.1.52), encoded by HEXB or HEXD or HEXA.
- chondroitin sulfate E (GalNAc4,6diS-GlcA), degradation product 3 + H2O -> chondroitin sulfate E (GalNAc4,6diS-GlcA), degradation product 4 + glucuronate in the lysosome. MAR07562 (EC 3.2.1.31), encoded by KL or GUSB.
- chondroitin sulfate E (GalNAc4,6diS-GlcA), degradation product 4 + 3 H2O -> chondroitin sulfate E (GalNAc4,6diS-GlcA), degradation product 7 + 2 H+ + N-acetylgalactosamine + 2 sulfate in the lysosome. MAR07563 (EC 3.2.1.52), encoded by HEXB or HEXD or HEXA.
- chondroitin sulfate E (GalNAc4,6diS-GlcA), degradation product 7 + 5 H2O -> D-xylose + 2 galactose + glucuronate + 2 H+ + 2 sulfate in the lysosome. MAR07567, no gene assigned.
- chondroitin sulfate E (GalNAc4,6diS-GlcA), degradation product 4 + H2O -> chondroitin sulfate E (GalNAc4,6diS-GlcA), degradation product 5 + H+ + sulfate in the lysosome. MAR07564 (EC 3.1.6.12), encoded by ARSB.
- chondroitin sulfate E (GalNAc4,6diS-GlcA), degradation product 5 + H2O -> chondroitin sulfate E (GalNAc4,6diS-GlcA), degradation product 6 + H+ + sulfate in the lysosome. MAR07565 (EC 3.4.16.5, 3.2.1.35, 3.1.6.4, 3.2.1.23), encoded by CTSA or HYAL2 or HYAL4 or SPAM1 or HYAL1 or GALNS or GLB1 or HYAL3.
- chondroitin sulfate E (GalNAc4,6diS-GlcA), degradation product 6 + H2O -> chondroitin sulfate E (GalNAc4,6diS-GlcA), degradation product 7 + N-acetylgalactosamine in the lysosome. MAR07566 (EC 3.2.1.52), encoded by HEXB or HEXD or HEXA.
- chondroitin sulfate E (GalNAc4,6diS-GlcA), free chain + 3 H2O -> chondroitin sulfate E (GalNAc4,6diS-GlcA), degradation product 3 + 2 H+ + N-acetylgalactosamine + 2 sulfate in the lysosome. MAR07559 (EC 3.2.1.35, 3.2.1.52), encoded by HEXB or HYAL2 or HYAL4 or SPAM1 or HYAL1 or HEXD or HYAL3 or HEXA. Closed in the default model.

Genes: ARSB, HEXB, HYAL2, HYAL4, SPAM1, HYAL1, HEXD, HYAL3, HEXA, KL, GUSB, IDS, IDUA, CTSA, GALNS, GLB1, NEU1